Pathway: Propanoate metabolism - Rhizobium rhizogenes K599
KEGG pathway aro00640
Organism: Rhizobium rhizogenes K599 (Prokaryotes > Bacteria > Alphaproteobacteria > Rhizobium)
Projected from a reference pathway through KEGG orthologs, so not all of it need apply to this organism.
Class: Metabolism > Carbohydrate metabolism

Propanoyl-CoA metabolism, propanoyl-CoA => succinyl-CoA (module M00741, complete in this genome)
Step 1: Propanoyl-CoA => (S)-Methylmalonyl-CoA. ATP + Propanoyl-CoA + HCO3- <=> ADP + Orthophosphate + (S)-Methylmalonyl-CoA (R01859, EC 6.4.1.3). Catalysed by propionyl-CoA carboxylase alpha subunit: B0909_20745; propionyl-CoA carboxylase beta subunit: B0909_20720; acetyl-CoA/propionyl-CoA/long-chain acyl-CoA carboxylase, biotin carboxylase, biotin carboxyl carrier protein: B0909_18480.
Step 2: (S)-Methylmalonyl-CoA <=> (R)-Methylmalonyl-CoA. (R)-Methylmalonyl-CoA <=> (S)-Methylmalonyl-CoA (R02765, EC 5.1.99.1). Catalysed by methylmalonyl-CoA/ethylmalonyl-CoA epimerase: mce (B0909_20755).
Step 3: (R)-Methylmalonyl-CoA <=> Succinyl-CoA (R00833, EC 5.4.99.2). Catalysed by methylmalonyl-CoA mutase: B0909_20750.

Further reactions
- Propanoyl-CoA <=> Propenoyl-CoA. Electron-transferring flavoprotein + Propanoyl-CoA <=> Reduced electron-transferring flavoprotein + Propenoyl-CoA (R04432, EC 1.3.8.1). Catalysed by butyryl-CoA dehydrogenase: B0909_21260.
- Propenoyl-CoA <=> 3-Hydroxypropionyl-CoA. 3-Hydroxypropionyl-CoA <=> Propenoyl-CoA + H2O (R03045, EC 4.2.1.17). Catalysed by enoyl-CoA hydratase: B0909_11855; 3-hydroxyacyl-CoA dehydrogenase / enoyl-CoA hydratase / 3-hydroxybutyryl-CoA epimerase: B0909_11140.
- 3-Oxopropanoate => Acetyl-CoA. 3-Oxopropanoate + CoA + NAD+ <=> Acetyl-CoA + CO2 + NADH + H+ (R00705, EC 1.2.1.18, 1.2.1.27). Catalysed by malonate-semialdehyde dehydrogenase (acetylating) / methylmalonate-semialdehyde dehydrogenase: mmsA (B0909_12475).
- 3-Oxopropanoate => Acetyl-CoA. 3-Oxopropanoate + CoA + NADP+ <=> Acetyl-CoA + CO2 + NADPH + H+ (R00706, EC 1.2.1.18). Catalysed by malonate-semialdehyde dehydrogenase (acetylating) / methylmalonate-semialdehyde dehydrogenase: mmsA.
- (Z)-But-2-ene-1,2,3-tricarboxylate <=> (2S,3R)-3-Hydroxybutane-1,2,3-tricarboxylate. (2S,3R)-3-Hydroxybutane-1,2,3-tricarboxylate <=> (Z)-But-2-ene-1,2,3-tricarboxylate + H2O (R04425, EC 4.2.1.99). Catalysed by aconitate hydratase 2 / 2-methylisocitrate dehydratase: B0909_23345.
- Propanoyl-CoA <=> Propionyladenylate. Propionyladenylate + CoA <=> AMP + Propanoyl-CoA (R00926, EC 6.2.1.1). Catalysed by acetyl-CoA synthetase: acs (B0909_24225), acs (B0909_25765).
- Propionyladenylate <=> Propanoate. ATP + Propanoate <=> Diphosphate + Propionyladenylate (R01354, EC 6.2.1.1). Catalysed by acetyl-CoA synthetase: acs.
- Thiamin diphosphate + 2-Oxobutanoate => 2-(alpha-Hydroxypropyl)thiamine diphosphate. 2-Oxobutanoate + Thiamin diphosphate <=> 2-(alpha-Hydroxypropyl)thiamine diphosphate + CO2 (R10996, EC 1.2.4.4). Catalysed by 2-oxoisovalerate dehydrogenase E1 component subunit alpha: B0909_21265; 2-oxoisovalerate dehydrogenase E1 component subunit beta: B0909_21270.
- 2-(alpha-Hydroxypropyl)thiamine diphosphate + Enzyme N6-(lipoyl)lysine <=> Enzyme N6-(S-propyldihydrolipoyl)lysine + Thiamin diphosphate (R10997, EC 1.2.4.4). Catalysed by 2-oxoisovalerate dehydrogenase E1 component subunit alpha: B0909_21265; 2-oxoisovalerate dehydrogenase E1 component subunit beta: B0909_21270.
- Enzyme N6-(S-propyldihydrolipoyl)lysine => Enzyme N6-(dihydrolipoyl)lysine + Propanoyl-CoA. Propanoyl-CoA + Enzyme N6-(dihydrolipoyl)lysine <=> CoA + Enzyme N6-(S-propyldihydrolipoyl)lysine (R10998, EC 2.3.1.168). Catalysed by 2-oxoisovalerate dehydrogenase E2 component (dihydrolipoyl transacylase): B0909_21275.
- Enzyme N6-(dihydrolipoyl)lysine => Enzyme N6-(lipoyl)lysine. Enzyme N6-(dihydrolipoyl)lysine + NAD+ <=> Enzyme N6-(lipoyl)lysine + NADH + H+ (R07618, EC 1.8.1.4). Catalysed by dihydrolipoyl dehydrogenase: lpdA (B0909_06380), B0909_25180.
- 3-Oxopropanoate <=> beta-Alanine. L-Alanine + 3-Oxopropanoate <=> Pyruvate + beta-Alanine (R00907, EC 2.6.1.18). Catalysed by beta-alanine--pyruvate transaminase: B0909_22130.
- beta-Alanine <=> 3-Oxopropanoate. beta-Alanine + 2-Oxoglutarate <=> 3-Oxopropanoate + L-Glutamate (R00908, EC 2.6.1.19). Catalysed by 4-aminobutyrate aminotransferase / (S)-3-amino-2-methylpropionate transaminase / 5-aminovalerate transaminase: B0909_18730.
- Acetyl-CoA => Malonyl-CoA. ATP + Acetyl-CoA + HCO3- <=> ADP + Orthophosphate + Malonyl-CoA (R00742, EC 6.4.1.2). Catalysed by acetyl-CoA carboxylase, biotin carboxylase subunit: accC (B0909_19070), accC (B0909_06750); acetyl-CoA carboxylase carboxyl transferase subunit alpha: B0909_20495; acetyl-CoA carboxylase carboxyl transferase subunit beta: B0909_26320; acetyl-CoA carboxylase biotin carboxyl carrier protein: accB (B0909_19075), B0909_06745, B0909_19065; acetyl-CoA/propionyl-CoA/long-chain acyl-CoA carboxylase, biotin carboxylase, biotin carboxyl carrier protein: B0909_18480.
- (S)-Methylmalonate semialdehyde => Propanoyl-CoA. (S)-Methylmalonate semialdehyde + CoA + NAD+ <=> Propanoyl-CoA + CO2 + NADH + H+ (R00935, EC 1.2.1.27). Catalysed by malonate-semialdehyde dehydrogenase (acetylating) / methylmalonate-semialdehyde dehydrogenase: mmsA.
- Succinate <=> Succinyl-CoA. ATP + Succinate + CoA <=> ADP + Orthophosphate + Succinyl-CoA (R00405, EC 6.2.1.5). Catalysed by succinyl-CoA synthetase alpha subunit: B0909_25205; succinyl-CoA synthetase beta subunit: B0909_25210.
- Glycerone phosphate => Methylglyoxal. Glycerone phosphate <=> Methylglyoxal + Orthophosphate (R01016, EC 4.2.3.3). Catalysed by methylglyoxal synthase: B0909_12570.
- Methylglyoxal => Hydroxyacetone. Methylglyoxal + NADH + H+ <=> Hydroxyacetone + NAD+ (R10718, EC 1.1.1.-). Catalysed by methylglyoxal reductase: B0909_18670.

Modules complete in this genome
- Propanoyl-CoA metabolism, propanoyl-CoA => succinyl-CoA (M00741)
